BL (cumbof/muODE): L-arginine biosynthesis I (via L-ornithine)
Organism: an organism or community that the file does not name
9 reactions and 9 genes.

1. hydrogen-carbonate:L-glutamine amido-ligase (ADP-forming, carbamate-phosphorylating) (rxn00414_c0), EC 6.3.5.5
   H2O + 2 ATP + L-Glutamine + H2CO3 => Phosphate + 2 H+ + 2 ADP + L-Glutamate + Carbamoylphosphate  (cytosol)
   Genes: CP001095_1_738 and CP001095_1_739

2. Acetyl-CoA:L-glutamate N-acetyltransferase (rxn00192_c0), EC 2.3.1.1
   L-Glutamate + Acetyl-CoA => H+ + CoA + N-Acetyl-L-glutamate  (cytosol)
   Genes: CP001095_1_1936 or CP001095_1_1942

3. ATP:N-acetyl-L-glutamate 5-phosphotransferase (rxn01917_c0), EC 2.7.2.8
   ATP + N-Acetyl-L-glutamate <=> ADP + n-acetylglutamyl-phosphate  (cytosol)
   Genes: CP001095_1_1941

4. N-acetyl-L-glutamate-5-semialdehyde:NADP+ 5-oxidoreductase (phosphrylating) (rxn02465_c0), EC 1.2.1.38
   Phosphate + NADP + 2-Acetamido-5-oxopentanoate <=> H+ + NADPH + n-acetylglutamyl-phosphate  (cytosol)
   Genes: CP001095_1_1943

5. N2-Acetyl-L-ornithine:2-oxoglutarate aminotransferase (rxn01637_c0), EC 2.6.1.11
   2-Oxoglutarate + N-Acetylornithine <=> L-Glutamate + 2-Acetamido-5-oxopentanoate  (cytosol)
   Genes: CP001095_1_1940

6. Carbamoyl-phosphate:L-ornithine carbamoyltransferase (rxn01019_c0), EC 2.1.3.3
   Carbamoylphosphate + Ornithine => Phosphate + H+ + Citrulline  (cytosol)
   Genes: CP001095_1_1939

7. L-Citrulline:L-aspartate ligase (AMP-forming) (rxn01434_c0), EC 6.3.4.5
   ATP + L-Aspartate + Citrulline => PPi + 2 H+ + AMP + L-Argininosuccinate  (cytosol)
   Genes: CP001095_1_1937

8. 2-(Nomega-L-arginino)succinate arginine-lyase (fumarate-forming) (rxn00802_c0), EC 4.3.2.1
   L-Argininosuccinate <=> Fumarate + L-Arginine  (cytosol)
   Genes: CP001095_1_1936

9. rxn07456 (rxn07456_c0), EC 6.3.5.5
   2 ATP + NH3 + H2CO3 => Phosphate + 2 H+ + 2 ADP + Carbamoylphosphate  (cytosol)
   Genes: CP001095_1_738 and CP001095_1_739